A KEGG organism pathway
Organism: Cavenderia fasciculata (cellular slime mold) (Eukaryotes > Protists > Amoebozoa > Dictyostelia)
Genes are placed on KEGG's reference pathway by orthology. The organism may not use every step.

Reactions:
* Acetyl-[acyl-carrier protein] + Malonyl-[acyl-carrier protein] => Acetoacetyl-[acp]. Acetyl-[acyl-carrier protein] + Malonyl-[acyl-carrier protein] <=> Acetoacetyl-[acp] + CO2 + Acyl-carrier protein (R04355, EC 2.3.1.179). Catalysed by 3-oxoacyl-[acyl-carrier-protein] synthase II: DFA_11318.
* But-2-enoyl-[acyl-carrier protein] => Butyryl-[acp]. Butyryl-[acp] + NADP+ <=> But-2-enoyl-[acyl-carrier protein] + NADPH + H+ (R04430, EC 1.3.1.-). Catalysed by mitochondrial enoyl-[acyl-carrier protein] reductase / trans-2-enoyl-CoA reductase: mecr (DFA_03242).
* Butyryl-[acp] + Malonyl-[acyl-carrier protein] => 3-Oxohexanoyl-[acp]. Butyryl-[acp] + Malonyl-[acyl-carrier protein] <=> 3-Oxohexanoyl-[acp] + CO2 + Acyl-carrier protein (R04952, EC 2.3.1.179). Catalysed by 3-oxoacyl-[acyl-carrier-protein] synthase II: DFA_11318.
* trans-Hex-2-enoyl-[acp] => Hexanoyl-[acp]. Hexanoyl-[acp] + NADP+ <=> trans-Hex-2-enoyl-[acp] + NADPH + H+ (R04956, EC 1.3.1.-). Catalysed by mitochondrial enoyl-[acyl-carrier protein] reductase / trans-2-enoyl-CoA reductase: mecr.
* Hexanoyl-[acp] + Malonyl-[acyl-carrier protein] => 3-Oxooctanoyl-[acp]. Hexanoyl-[acp] + Malonyl-[acyl-carrier protein] <=> 3-Oxooctanoyl-[acp] + CO2 + Acyl-carrier protein (R04957, EC 2.3.1.179). Catalysed by 3-oxoacyl-[acyl-carrier-protein] synthase II: DFA_11318.
* trans-Oct-2-enoyl-[acp] => Octanoyl-[acp]. Octanoyl-[acp] + NADP+ <=> trans-Oct-2-enoyl-[acp] + NADPH + H+ (R04959, EC 1.3.1.-). Catalysed by mitochondrial enoyl-[acyl-carrier protein] reductase / trans-2-enoyl-CoA reductase: mecr.
* Octanoyl-[acp] + Malonyl-[acyl-carrier protein] => 3-Oxodecanoyl-[acp]. Octanoyl-[acp] + Malonyl-[acyl-carrier protein] <=> 3-Oxodecanoyl-[acp] + CO2 + Acyl-carrier protein (R04960, EC 2.3.1.179). Catalysed by 3-oxoacyl-[acyl-carrier-protein] synthase II: DFA_11318.
* trans-Dec-2-enoyl-[acp] => Decanoyl-[acp]. Decanoyl-[acp] + NADP+ <=> trans-Dec-2-enoyl-[acp] + NADPH + H+ (R04962, EC 1.3.1.-). Catalysed by mitochondrial enoyl-[acyl-carrier protein] reductase / trans-2-enoyl-CoA reductase: mecr.
* Decanoyl-[acp] + Malonyl-[acyl-carrier protein] => 3-Oxododecanoyl-[acp]. Decanoyl-[acp] + Malonyl-[acyl-carrier protein] <=> 3-Oxododecanoyl-[acp] + CO2 + Acyl-carrier protein (R04963, EC 2.3.1.179). Catalysed by 3-oxoacyl-[acyl-carrier-protein] synthase II: DFA_11318.
* trans-Dodec-2-enoyl-[acp] => Dodecanoyl-[acyl-carrier protein]. Dodecanoyl-[acyl-carrier protein] + NADP+ <=> trans-Dodec-2-enoyl-[acp] + NADPH + H+ (R04725, EC 1.3.1.-). Catalysed by mitochondrial enoyl-[acyl-carrier protein] reductase / trans-2-enoyl-CoA reductase: mecr.
* Dodecanoyl-[acyl-carrier protein] + Malonyl-[acyl-carrier protein] => 3-Oxotetradecanoyl-[acp]. Dodecanoyl-[acyl-carrier protein] + Malonyl-[acyl-carrier protein] <=> 3-Oxotetradecanoyl-[acp] + CO2 + Acyl-carrier protein (R04726, EC 2.3.1.179). Catalysed by 3-oxoacyl-[acyl-carrier-protein] synthase II: DFA_11318.
* trans-Tetradec-2-enoyl-[acp] => Tetradecanoyl-[acp]. Tetradecanoyl-[acp] + NADP+ <=> trans-Tetradec-2-enoyl-[acp] + NADPH + H+ (R04967, EC 1.3.1.-). Catalysed by mitochondrial enoyl-[acyl-carrier protein] reductase / trans-2-enoyl-CoA reductase: mecr.
* Tetradecanoyl-[acp] + Malonyl-[acyl-carrier protein] => 3-Oxohexadecanoyl-[acp]. Tetradecanoyl-[acp] + Malonyl-[acyl-carrier protein] <=> 3-Oxohexadecanoyl-[acp] + CO2 + Acyl-carrier protein (R04968, EC 2.3.1.179). Catalysed by 3-oxoacyl-[acyl-carrier-protein] synthase II: DFA_11318.
* trans-Hexadec-2-enoyl-[acp] => Hexadecanoyl-[acp]. Hexadecanoyl-[acp] + NADP+ <=> trans-Hexadec-2-enoyl-[acp] + NADPH + H+ (R04970, EC 1.3.1.-). Catalysed by mitochondrial enoyl-[acyl-carrier protein] reductase / trans-2-enoyl-CoA reductase: mecr.
* Palmitoyl-CoA => trans-Hexadec-2-enoyl-CoA. Palmitoyl-CoA + FAD <=> trans-Hexadec-2-enoyl-CoA + FADH2 (R01279, EC 1.3.3.6). Catalysed by acyl-CoA oxidase: DFA_01761, DFA_03391, DFA_03589, DFA_03868, DFA_04766, DFA_05847, DFA_06573, DFA_06774, acoA (DFA_10554).
* trans-Hexadec-2-enoyl-CoA <=> (S)-3-Hydroxyhexadecanoyl-CoA. (S)-3-Hydroxyhexadecanoyl-CoA <=> trans-Hexadec-2-enoyl-CoA + H2O (R04738, EC 4.2.1.17). Catalysed by enoyl-CoA hydratase: echs1 (DFA_05297), DFA_08632.
* Tetradecanoyl-CoA => trans-Tetradec-2-enoyl-CoA. Tetradecanoyl-CoA + FAD <=> trans-Tetradec-2-enoyl-CoA + FADH2 (R03990, EC 1.3.3.6). Catalysed by acyl-CoA oxidase: DFA_01761, DFA_03391, DFA_03589, DFA_03868, DFA_04766, DFA_05847, DFA_06573, DFA_06774, acoA.
* trans-Tetradec-2-enoyl-CoA <=> (S)-3-Hydroxytetradecanoyl-CoA. (S)-3-Hydroxytetradecanoyl-CoA <=> trans-Tetradec-2-enoyl-CoA + H2O (R04740, EC 4.2.1.17). Catalysed by enoyl-CoA hydratase: echs1, DFA_08632.
* Lauroyl-CoA => 2-trans-Dodecenoyl-CoA. Lauroyl-CoA + FAD <=> 2-trans-Dodecenoyl-CoA + FADH2 (R03857, EC 1.3.3.6). Catalysed by acyl-CoA oxidase: DFA_01761, DFA_03391, DFA_03589, DFA_03868, DFA_04766, DFA_05847, DFA_06573, DFA_06774, acoA.
* 2-trans-Dodecenoyl-CoA <=> (S)-3-Hydroxydodecanoyl-CoA. (S)-3-Hydroxydodecanoyl-CoA <=> 2-trans-Dodecenoyl-CoA + H2O (R04170, EC 4.2.1.17). Catalysed by enoyl-CoA hydratase: echs1, DFA_08632.
* Decanoyl-CoA => trans-Dec-2-enoyl-CoA. Decanoyl-CoA + FAD <=> trans-Dec-2-enoyl-CoA + FADH2 (R04754, EC 1.3.3.6). Catalysed by acyl-CoA oxidase: DFA_01761, DFA_03391, DFA_03589, DFA_03868, DFA_04766, DFA_05847, DFA_06573, DFA_06774, acoA.
* trans-Dec-2-enoyl-CoA <=> (S)-Hydroxydecanoyl-CoA. (S)-Hydroxydecanoyl-CoA <=> trans-Dec-2-enoyl-CoA + H2O (R04744, EC 4.2.1.17). Catalysed by enoyl-CoA hydratase: echs1, DFA_08632.
* Octanoyl-CoA => trans-Oct-2-enoyl-CoA. Octanoyl-CoA + FAD <=> trans-Oct-2-enoyl-CoA + FADH2 (R03777, EC 1.3.3.6). Catalysed by acyl-CoA oxidase: DFA_01761, DFA_03391, DFA_03589, DFA_03868, DFA_04766, DFA_05847, DFA_06573, DFA_06774, acoA.
* trans-Oct-2-enoyl-CoA <=> (S)-3-Hydroxyoctanoyl-CoA. (S)-3-Hydroxyoctanoyl-CoA <=> trans-Oct-2-enoyl-CoA + H2O (R04746, EC 4.2.1.17). Catalysed by enoyl-CoA hydratase: echs1, DFA_08632.
* Hexanoyl-CoA => trans-Hex-2-enoyl-CoA. Hexanoyl-CoA + FAD <=> trans-Hex-2-enoyl-CoA + FADH2 (R04751, EC 1.3.3.6, 1.3.8.5). Catalysed by acyl-CoA oxidase: DFA_01761, DFA_03391, DFA_03589, DFA_03868, DFA_04766, DFA_05847, DFA_06573, DFA_06774, acoA; short-chain 2-methylacyl-CoA dehydrogenase: acadsb (DFA_08597).
* trans-Hex-2-enoyl-CoA <=> (S)-Hydroxyhexanoyl-CoA. (S)-Hydroxyhexanoyl-CoA <=> trans-Hex-2-enoyl-CoA + H2O (R04749, EC 4.2.1.17). Catalysed by enoyl-CoA hydratase: echs1, DFA_08632.
* 3-Oxohexanoyl-CoA <=> Butanoyl-CoA + Acetyl-CoA. Acetyl-CoA + Butanoyl-CoA <=> CoA + 3-Oxohexanoyl-CoA (R01177, EC 2.3.1.9). Catalysed by acetyl-CoA C-acetyltransferase: DFA_00266.
* Butanoyl-CoA <=> Crotonoyl-CoA. Butanoyl-CoA + FAD <=> FADH2 + Crotonoyl-CoA (R01175, EC 1.3.3.6). Catalysed by acyl-CoA oxidase: DFA_01761, DFA_03391, DFA_03589, DFA_03868, DFA_04766, DFA_05847, DFA_06573, DFA_06774, acoA; short-chain 2-methylacyl-CoA dehydrogenase: acadsb.
* Crotonoyl-CoA <=> (S)-3-Hydroxybutanoyl-CoA. (S)-3-Hydroxybutanoyl-CoA <=> Crotonoyl-CoA + H2O (R03026, EC 4.2.1.17). Catalysed by enoyl-CoA hydratase: echs1, DFA_08632.
* Acetoacetyl-CoA <=> Acetyl-CoA. 2 Acetyl-CoA <=> CoA + Acetoacetyl-CoA (R00238, EC 2.3.1.9). Catalysed by acetyl-CoA C-acetyltransferase: DFA_00266.
* trans-Hex-2-enoyl-CoA => Hexanoyl-CoA. trans-Hex-2-enoyl-CoA + NADPH + H+ <=> Hexanoyl-CoA + NADP+ (R06985, EC 1.3.1.38). Catalysed by mitochondrial enoyl-[acyl-carrier protein] reductase / trans-2-enoyl-CoA reductase: mecr.
* trans-Oct-2-enoyl-CoA => Octanoyl-CoA. Octanoyl-CoA + NADP+ <=> trans-Oct-2-enoyl-CoA + NADPH + H+ (R03776, EC 1.3.1.38). Catalysed by mitochondrial enoyl-[acyl-carrier protein] reductase / trans-2-enoyl-CoA reductase: mecr.
* trans-Dec-2-enoyl-CoA => Decanoyl-CoA. Decanoyl-CoA + NADP+ <=> trans-Dec-2-enoyl-CoA + NADPH + H+ (R04753, EC 1.3.1.38). Catalysed by mitochondrial enoyl-[acyl-carrier protein] reductase / trans-2-enoyl-CoA reductase: mecr.
* 2-trans-Dodecenoyl-CoA => Lauroyl-CoA. Lauroyl-CoA + NADP+ <=> 2-trans-Dodecenoyl-CoA + NADPH + H+ (R03856, EC 1.3.1.38). Catalysed by mitochondrial enoyl-[acyl-carrier protein] reductase / trans-2-enoyl-CoA reductase: mecr.
* trans-Tetradec-2-enoyl-CoA => Tetradecanoyl-CoA. Tetradecanoyl-CoA + NADP+ <=> trans-Tetradec-2-enoyl-CoA + NADPH + H+ (R03989, EC 1.3.1.38). Catalysed by mitochondrial enoyl-[acyl-carrier protein] reductase / trans-2-enoyl-CoA reductase: mecr.
* trans-Hexadec-2-enoyl-CoA => Palmitoyl-CoA. Palmitoyl-CoA + NADP+ <=> trans-Hexadec-2-enoyl-CoA + NADPH + H+ (R01278, EC 1.3.1.38). Catalysed by mitochondrial enoyl-[acyl-carrier protein] reductase / trans-2-enoyl-CoA reductase: mecr.
* (6Z,9Z,12Z,15Z,18Z,21Z)-Tetracosahexaenoyl-CoA => (2E,6Z,9Z,12Z,15Z,18Z,21Z)-Tetracosaheptaenoyl-CoA. (6Z,9Z,12Z,15Z,18Z,21Z)-Tetracosahexaenoyl-CoA + Oxygen <=> (2E,6Z,9Z,12Z,15Z,18Z,21Z)-Tetracosaheptaenoyl-CoA + Hydrogen peroxide (R07934, EC 1.3.3.6). Catalysed by acyl-CoA oxidase: DFA_01761, DFA_03391, DFA_03589, DFA_03868, DFA_04766, DFA_05847, DFA_06573, DFA_06774, acoA.
* (6Z,9Z,12Z,15Z,18Z)-Tetracosapentaenoyl-CoA => (2E,6Z,9Z,12Z,15Z,18Z)-Tetracosahexaenoyl-CoA. (6Z,9Z,12Z,15Z,18Z)-Tetracosapentaenoyl-CoA + Oxygen <=> (2E,6Z,9Z,12Z,15Z,18Z)-Tetracosahexaenoyl-CoA + Hydrogen peroxide (R07950, EC 1.3.3.6). Catalysed by acyl-CoA oxidase: DFA_01761, DFA_03391, DFA_03589, DFA_03868, DFA_04766, DFA_05847, DFA_06573, DFA_06774, acoA.
* Acetyl-CoA => Malonyl-CoA. ATP + Acetyl-CoA + HCO3- <=> ADP + Orthophosphate + Malonyl-CoA (R00742, EC 6.4.1.2). Catalysed by acetyl-CoA carboxylase / biotin carboxylase 1: accA (DFA_03591).
* Hexadecanoic acid => Palmitoyl-CoA. ATP + Hexadecanoic acid + CoA <=> AMP + Palmitoyl-CoA + Diphosphate (R01280, EC 6.2.1.3). Catalysed by long-chain-fatty-acid---CoA ligase: fcsB (DFA_00995), fcsA (DFA_07214); long-chain-fatty-acid---CoA ligase: DFA_01307.
* Hexadecanoyl-[acp] => 3-Oxostearoyl-[acp]. Hexadecanoyl-[acp] + Malonyl-[acyl-carrier protein] <=> 3-Oxostearoyl-[acp] + Acyl-carrier protein + CO2 (R07762, EC 2.3.1.179). Catalysed by 3-oxoacyl-[acyl-carrier-protein] synthase II: DFA_11318.
* Palmitoyl-CoA => Hexadecanoic acid. Palmitoyl-CoA + H2O <=> CoA + Hexadecanoic acid (R01274, EC 3.1.2.22). Catalysed by palmitoyl-protein thioesterase: ppt3 (DFA_01175), ppt1 (DFA_01247), ppt2 (DFA_08205).
* 3-Oxostearoyl-CoA => 3-Hydroxyoctadecanoyl-CoA. 3-Oxostearoyl-CoA + NADPH + H+ <=> 3-Hydroxyoctadecanoyl-CoA + NADP+ (R07759, EC 1.1.1.330). Catalysed by 17beta-estradiol 17-dehydrogenase / very-long-chain 3-oxoacyl-CoA reductase: DFA_11026.
* 3-Hydroxyoctadecanoyl-CoA => (2E)-Octadecenoyl-CoA. 3-Hydroxyoctadecanoyl-CoA <=> (2E)-Octadecenoyl-CoA + H2O (R07760, EC 4.2.1.134). Catalysed by very-long-chain (3R)-3-hydroxyacyl-CoA dehydratase: DFA_06437, DFA_07051.
* (2E)-Octadecenoyl-CoA => Stearoyl-CoA. (2E)-Octadecenoyl-CoA + NADPH + H+ <=> Stearoyl-CoA + NADP+ (R07761, EC 1.3.1.93). Catalysed by very-long-chain enoyl-CoA reductase: gpsn2 (DFA_02956).
* Links Stearoyl-CoA and Oleoyl-CoA. Stearoyl-CoA + 2 Ferrocytochrome b5 + Oxygen + 2 H+ <=> Oleoyl-CoA + 2 Ferricytochrome b5 + 2 H2O (R02222, EC 1.14.19.1). Catalysed by stearoyl-CoA desaturase (Delta-9 desaturase): DFA_00047, DFA_01414.
* Malonate => Malonyl-CoA. ATP + Malonate + CoA <=> AMP + Diphosphate + Malonyl-CoA (R12300, EC 6.2.1.76, 6.2.1.-). Catalysed by malonyl-CoA/methylmalonyl-CoA synthetase: DFA_09639.

Other genes on the map:
* DFA_00445: GNS1/SUR4 family protein [K10249; EC 2.3.1.199]

The pathway described above: Fatty acid metabolism - Cavenderia fasciculata (cellular slime mold)
KEGG pathway dfa01212
Class: Pathway map

Modules complete in this genome:
* beta-Oxidation, acyl-CoA synthesis (M00086)
* Fatty acid elongation in endoplasmic reticulum (M00415)
